Xylene degradation - Acidovorax carolinensis NA3
KEGG pathway acin00622
Organism: Acidovorax carolinensis NA3 (Prokaryotes > Bacteria > Betaproteobacteria > Acidovorax)
Genes are placed on KEGG's reference pathway by orthology. The organism may not use every step.
Class: Metabolism > Xenobiotics biodegradation and metabolism

## Catechol meta-cleavage, catechol => acetyl-CoA / 4-methylcatechol => propanoyl-CoA (module M00569, complete in this genome)
Step 1: Catechol => 2-Hydroxymuconate semialdehyde. Catechol + Oxygen <=> 2-Hydroxymuconate semialdehyde (R00816, EC 1.13.11.2). Catalysed by catechol 2,3-dioxygenase: CBP34_01080.
Step 2: 2-Hydroxymuconate semialdehyde => 2-Hydroxymuconate. 2-Hydroxymuconate semialdehyde + NAD+ + H2O <=> 2-Hydroxymuconate + NADH + H+ (R02762, EC 1.2.1.85). Catalysed by aminomuconate-semialdehyde/2-hydroxymuconate-6-semialdehyde dehydrogenase: CBP34_01100.
Step 3: 2-Hydroxymuconate <=> gamma-Oxalocrotonate (R03966, EC 5.3.2.6). Catalysed by 4-oxalocrotonate tautomerase: CBP34_01135, CBP34_18100.
Step 4: gamma-Oxalocrotonate => 2-Hydroxy-2,4-pentadienoate. gamma-Oxalocrotonate <=> 2-Hydroxy-2,4-pentadienoate + CO2 (R02602, EC 4.1.1.77). Catalysed by 2-oxo-3-hexenedioate decarboxylase: CBP34_01125.
Alternative to steps 2-4: 2-Hydroxymuconate semialdehyde => 2-Hydroxy-2,4-pentadienoate. 2-Hydroxy-2,4-pentadienoate + Formate <=> 2-Hydroxymuconate semialdehyde + H2O (R02604, EC 3.7.1.9). Catalysed by 2-hydroxymuconate-semialdehyde hydrolase: CBP34_01105, CBP34_05305.
Step 5: 2-Hydroxy-2,4-pentadienoate => 4-Hydroxy-2-oxopentanoate. 2-Hydroxy-2,4-pentadienoate + H2O <=> 4-Hydroxy-2-oxopentanoate (R02601, EC 4.2.1.80). Catalysed by 2-keto-4-pentenoate hydratase: CBP34_08430, CBP34_09990, CBP34_05265; 2-oxopent-4-enoate/cis-2-oxohex-4-enoate hydratase: CBP34_01110.
Step 6: 4-Hydroxy-2-oxopentanoate => Pyruvate + Acetaldehyde. Acetaldehyde + Pyruvate <=> 4-Hydroxy-2-oxopentanoate (R00750, EC 4.1.3.39). Catalysed by 4-hydroxy 2-oxovalerate aldolase: CBP34_05255, CBP34_10005; 4-hydroxy-2-oxovalerate/4-hydroxy-2-oxohexanoate aldolase: CBP34_01120.
Step 7: Acetaldehyde <=> Acetyl-CoA. Acetaldehyde + CoA + NAD+ <=> Acetyl-CoA + NADH + H+ (R00228, EC 1.2.1.10). Catalysed by acetaldehyde dehydrogenase: CBP34_05260, CBP34_10000; acetaldehyde/propanal dehydrogenase: CBP34_01115.
Step 8: New starting compound: 4-Methylcatechol => 2-Hydroxy-5-methyl-cis,cis-muconic semialdehyde. 4-Methylcatechol + Oxygen <=> 2-Hydroxy-5-methyl-cis,cis-muconic semialdehyde (R05295, EC 1.13.11.2). Catalysed by catechol 2,3-dioxygenase: CBP34_01080.
Step 9: 2-Hydroxy-5-methyl-cis,cis-muconic semialdehyde => 2-Hydroxy-5-methyl-cis,cis-muconate. 2-Hydroxy-5-methyl-cis,cis-muconic semialdehyde + NAD+ + H2O <=> 2-Hydroxy-5-methyl-cis,cis-muconate + NADH + H+ (R05353, EC 1.2.1.85). Catalysed by aminomuconate-semialdehyde/2-hydroxymuconate-6-semialdehyde dehydrogenase: CBP34_01100.
Step 10: 2-Hydroxy-5-methyl-cis,cis-muconate <=> 2-Oxo-5-methyl-cis-muconate (R05389, EC 5.3.2.6). Catalysed by 4-oxalocrotonate tautomerase: CBP34_01135, CBP34_18100.
Step 11: 2-Oxo-5-methyl-cis-muconate => 2-Hydroxy-cis-hex-2,4-dienoate. 2-Oxo-5-methyl-cis-muconate <=> 2-Hydroxy-cis-hex-2,4-dienoate + CO2 (R05374, EC 4.1.1.77). Catalysed by 2-oxo-3-hexenedioate decarboxylase: CBP34_01125.
Alternative to steps 9-11: 2-Hydroxy-5-methyl-cis,cis-muconic semialdehyde => 2-Hydroxy-cis-hex-2,4-dienoate. 2-Hydroxy-5-methyl-cis,cis-muconic semialdehyde + H2O <=> Formate + 2-Hydroxy-cis-hex-2,4-dienoate (R05865, EC 3.7.1.9). Catalysed by 2-hydroxymuconate-semialdehyde hydrolase: CBP34_01105, CBP34_05305.
Step 12: 2-Hydroxy-cis-hex-2,4-dienoate => 4-Hydroxy-2-oxohexanoic acid. 2-Hydroxy-cis-hex-2,4-dienoate + H2O <=> 4-Hydroxy-2-oxohexanoic acid (R05864, EC 4.2.1.132). Catalysed by 2-oxopent-4-enoate/cis-2-oxohex-4-enoate hydratase: CBP34_01110.
Step 13: 4-Hydroxy-2-oxohexanoic acid => Pyruvate + Propanal. Propanal + Pyruvate <=> 4-Hydroxy-2-oxohexanoic acid (R05298, EC 4.1.3.43). Catalysed by 4-hydroxy-2-oxovalerate/4-hydroxy-2-oxohexanoate aldolase: CBP34_01120.
Step 14: Propanal <=> Propanoyl-CoA. Propanal + NAD+ + CoA <=> Propanoyl-CoA + NADH + H+ (R09097, EC 1.2.1.87). Catalysed by acetaldehyde/propanal dehydrogenase: CBP34_01115.

## Further reactions
2,3-Dihydroxytoluene => 2-Hydroxy-6-keto-2,4-heptadienoate. 2,3-Dihydroxytoluene + Oxygen <=> 2-Hydroxy-6-keto-2,4-heptadienoate (R04089, EC 1.13.11.2). Catalysed by catechol 2,3-dioxygenase: CBP34_01080.

## Modules complete in this genome
Catechol meta-cleavage, catechol => acetyl-CoA / 4-methylcatechol => propanoyl-CoA (M00569)
